One subsystem of B_longum_NCC2705 (cumbof/muODE), a genome-scale metabolic model of an organism or community that the file does not name: 3 reactions and 2 genes.

reaction | equation | compartment | EC | gene rule | PMID
3-aminopropanal:NAD+ oxidoreductase | 2 H+ + NADH + beta-Alanine <=> H2O + NAD + 3-Aminopropanal | cytosol | 1.2.1.3 | NC_004307_2_1599 | -
4-aminobutanal:NAD+ 1-oxidoreductase | H2O + NAD + 4-Aminobutanal => 2 H+ + NADH + GABA | cytosol | 1.2.1.3 | NC_004307_2_1599 | -
rxn05118 | 4-Aminobutanal <=> H2O + 1-Pyrroline | cytosol | 2.6.1.82 | NC_004307_2_757 | -

Subsystem: putrescine degradation IV